Exchange and demand reactions in Escherichia coli str. K-12 substr. MG1655
Subsystem of iJO1366_curated (dandanvidi/catalytic-rates), a genome-scale metabolic model of Escherichia coli str. K-12 substr. MG1655. It holds 330 reactions.

Boundary reactions, cytoplasm, leaves the system: p-Cresol; 5'-deoxyribose; Aminoacetaldehyde; S-Adenosyl-4-methylthio-2-oxobutanoate; (2R,4S)-2-methyl-2,3,3,4-tetrahydroxytetrahydrofuran; Oxamate.
Boundary reactions, extracellular, leaves the system: (R)-Propane-1,2-diol; (S)-Propane-1,2-diol; 1,4-alpha-D-glucan; 1,5-Diaminopentane; 2',3'-Cyclic AMP; 2',3'-Cyclic CMP; 2',3'-Cyclic GMP; 2',3'-Cyclic UMP; 2,3-diaminopropionate; meso-2,6-Diaminoheptanedioate; 2-Dehydro-3-deoxy-D-gluconate; 3,4-Dihydroxyphenylacetaldehyde; 3'-AMP; 3'-cmp; 3'-GMP; 3-hydroxycinnamic acid; 3-Hydroxypropanoate; 3-(3-hydroxy-phenyl)propionate; 3'-UMP; 4-Aminobutanoate; 4-Hydroxyphenylacetaldehyde; 5-Dehydro-D-gluconate; 5-Methylthio-D-ribose; L-alanine-D-glutamate; L-alanine-D-glutamate-meso-2,6-diaminoheptanedioate; L-alanine-D-glutamate-meso-2,6-diaminoheptanedioate-D-alanine; L-alanine-L-glutamate; Acetate; Acetoacetate; Acetaldehyde; N-Acetyl-D-galactosamine; N-Acetyl-D-galactosamine 1-phosphate; N-Acetyl-D-glucosamine; N-Acetyl-D-glucosamine 1-phosphate; N-Acetyl-D-mannosamine; N-Acetylmuramate; N-Acetylneuraminate; 4-Amino-4-deoxy-L-arabinose modified core oligosaccharide lipid A; O-Acetyl-L-serine; Adenine; Adenosine; Adenosylcobalamin; silver; Agmatine; 2-Oxoglutarate; beta-Alanine; D-Alanine; L-Alanine; D-Alanyl-D-alanine; D-Allose; Allantoin; AMP; N-Acetyl-D-glucosamine(anhydrous)N-Acetylmuramic acid; L-Arabinose; Arbutin; aerobactin minus Fe3; Aerobactin; L-Arginine; L-Ascorbate; L-Asparagine; arsenite; L-Aspartate; Biotin; Butyrate (n-C4:0); butanesulfonate; Cobinamide; Cadmium; Cys-Gly; Choline; N,N'-diacetylchitobiose; Citrate; Chloramphenicol; CMP; core oligosaccharide lipid A; core oligosaccharide lipid A diphosphate; coprogen; coprogen unloaded (no Fe(III)); L-Carnitine; D-Carnitine; Cytosine; Cu+; Hydrogen cyanide; Cyanate; D-Cysteine; L-Cysteine; Cytidine; Deoxyadenosine; dAMP; Decanoate (n-C10:0); dCMP; Deoxycytidine; Dodecanoate (n-C12:0); dGMP; Deoxyguanosine; Dihydroxyacetone; dIMP; Deoxyinosine; Dimethyl sulfide; Dimethyl sulfoxide; Dopamine; doxorubicin; dTMP; dUMP; Deoxyuridine; (enterobacterial common antigen)x4 core oligosaccharide lipid A; phosphoethanolamine KDO(2)-lipid (A); Enterochelin; Ethanolamine; ethanesulfonate; Ethanol; D-Fructose 6-phosphate; Formaldehyde; Fe(III)dicitrate; ferric 2,3-dihydroxybenzoylserine; Fe(III)hydroxamate; Fe(III)hydoxamate, unloaded; Ferrichrome; Ferrichrome minus Fe(III); Fe-enterobactin; ferroxamine; ferroxamine minus Fe(3); Formate; D-Fructose; fructoselysine; D-Fructuronate; L-Fucose; Fumarate; fusidic acid; D-Glucose 1-phosphate; sn-Glycero-3-phosphocholine; sn-Glycero-3-phosphoethanolamine; Glycerophosphoglycerol; sn-Glycero-3-phospho-1-inositol; Glycerophosphoserine; D-Glucose 6-phosphate; D-Galactose; beta D-Galactose; alpha-D-Galactose 1-phosphate; D-Galactarate; D-Galactonate; L-Galactonate; Galactitol; D-Galacturonate; D-Glucosamine; D-Glucosamine 6-phosphate; gamma-butyrobetaine; GDP; D-Gluconate; D-Glucarate; D-Glucuronate.
Boundary reactions, extracellular, leaves the system: D-Glucuronate 1-phosphate; L-Glutamine; L-Glutamate; Glycine; D-Glyceraldehyde; Glycine betaine; Glycerol; (R)-Glycerate; Glycerol 2-phosphate; Glycerol 3-phosphate; Glycolate; GMP; Guanosine; Oxidized glutathione; Reduced glutathione; GTP; Guanine; H2; Hydrogen peroxide; Hydrogen sulfide; hepta-acylated core oligosaccharide lipid A (E. coli); hepta-acylated KDO(2)-lipid (A); Hexadecanoate (n-C16:0); Hexadecenoate (n-C16:1); Hg2+; L-Histidine; L-Homoserine; Hexanoate (n-C6:0); Hypoxanthine; L-Idonate; L-Isoleucine; IMP; Indole; myo-Inositol; Inosine; Isethionic acid; KDO(2)-lipid IV(A); D-Lactate; L-Lactate; Lactose; L-Leucine; KDO(2)-lipid (A); cold adapted KDO(2)-lipid (A); Lipoate; L-Lysine; L-Lyxose; D-Malate; L-Malate; Maltose; Maltohexaose; Maltopentaose; Maltotriose; Maltotetraose; D-Mannose; D-Mannose 6-phosphate; 2(alpha-D-Mannosyl)-D-glycerate; Melibiose; Methanol; D-Methionine; L-Methionine; L-methionine-R-sulfoxide; L-Methionine Sulfoxide; minocycline; myo-Inositol hexakisphosphate; S-Methyl-L-methionine; D-Mannitol; methanesulfonate; Nitrous oxide; Nicotinate; NMN; Nitric oxide; Nitrite; Nitrate; novobiocin; (O16 antigen)x4 core oligosaccharide lipid A; Superoxide anion; octadecanoate (n-C18:0); octadecenoate (n-C18:1); octanoate (n-C8:0); Ornithine; Orotate; Phenylacetaldehyde; Phenethylamine; L-Phenylalanine; Protoheme; (R)-Pantothenate; Propionate (n-C3:0); Propanal; Phenylpropanoate; Phosphonate; L-Proline; L-Prolinylglycine; psicoselysine; O-Phospho-L-serine; Putrescine; Pyridoxamine; Pyridoxal; Pyridoxine; Pyruvate; Quinate; alpha-D-Ribose 5-phosphate; rifampin; D-Ribose; L-Rhamnose; D-Sorbitol; D-Serine; L-Serine; Shikimate; sulfur dioxide; Sulfite; Spermidine; Succinate; Sucrose; sulfoacetate; D-tartrate; L-tartrate; Taurine; Thiocyanate; Thiamin; L-Threonine; L-Threonine O-3-phosphate; Thymine; Thymidine; trimethylamine; Trimethylamine N-oxide; Trehalose; L-Tryptophan; Thiosulfate; tetradecanoate (n-C14:0); tetradecenoate (n-C14:1); tetracycline; Tyramine; L-Tyrosine; Phosphotyrosine; UDP-N-acetyl-D-glucosamine; UDP-N-acetyl-D-galactosamine; UDPglucose; UDPgalactose; UDP-D-glucuronate; UMP; Uracil; Urea; Uridine; L-Valine; Xanthine; Xanthosine 5'-phosphate; Xanthosine; D-Xylose; L-Xylulose.
Boundary reactions, extracellular, both ways: Calcium; Cob(I)alamin; Chloride; CO2; Co2+; Cu2+; Fe2+; Fe3+; D-Glucose; H+; H2O; potassium; magnesium; Mn2+; Molybdate; Sodium; Ammonium; nickel; O2; Phosphate; Selenate; selenite; Sulfate; tungstate; Zinc.